One subsystem of Lactobacillus acetotolerans strain NBRC 13120 (Tjmoutinho/Lactobacillus), a genome-scale metabolic model of Lactobacillus acetotolerans: 15 reactions and 1 gene.
The model file names no subsystems; reactions are grouped by the subsystem or pathway that their identifiers have in BiGG, VMH, KEGG or MetaCyc, so a group may be only a fragment of its pathway.

reaction | equation | compartment | EC | gene rule | PMID
L-Glutamate:tRNA(Glu) ligase (AMP-forming) | ATP + L-Glutamate + tRNA-Glu => PPi + AMP + H+ + L-Glutamyl-tRNA-Glu | cytosol | 6.1.1.17, 6.1.1.24 | 1600_._4_._peg_._425 | -
Nicotinate-nucleotide:dimethylbenzimidazole phospho-D-ribosyltransferase | Nicotinate ribonucleotide + Dimethylbenzimidazole => H+ + Niacin + alpha-Ribazole 5'-phosphate | cytosol | 2.4.2.21 | - | -
alpha-ribazole 5-phosphate phosphatase | H2O + alpha-Ribazole 5'-phosphate => Phosphate + alpha-Ribazole | cytosol | 3.1.3.73 | - | -
Adenosylcobalamin 5'-phosphate synthase | alpha-Ribazole + Adenosylcobinamide-GDP => H+ + GMP + Calomide | cytosol | 2.7.8.26 | - | -
ATP:cobinamide Cobeta-adenosyltransferase | ATP + H+ + Cobinamide => Triphosphate + Adenosyl cobinamide | cytosol | 2.5.1.17 | - | -
Adenosyl cobinamide kinase | ATP + Adenosyl cobinamide => ADP + H+ + Adenosyl cobinamide phosphate | cytosol | 2.7.1.156 | - | -
Adenosyl cobinamide phosphate guanyltransferase | GTP + Adenosyl cobinamide phosphate => PPi + H+ + Adenosylcobinamide-GDP | cytosol | 2.7.7.62 | - | -
protoheme ferro-lyase (protoporphyrin-forming) | Heme + 2 H+ => Protoporphyrin + Fe2+ | cytosol | 4.99.1.1 | - | -
Protoporphyrinogen-IX:oxygen oxidoreductase | 6 H2O + 2 Protoporphyrin => 3 O2 + 2 ProtoporphyrinogenIX | cytosol | 1.3.3.4 | - | -
Coproporphyrinogen:oxygen oxidoreductase(decarboxylating) | 2 H2O + 2 CO2 + ProtoporphyrinogenIX => O2 + 2 H+ + CoproporphyrinogenIII | cytosol | 1.3.3.3 | - | -
Uroporphyrinogen-III carboxy-lyase | 4 CO2 + CoproporphyrinogenIII => 4 H+ + UroporphyrinogenIII | cytosol | 4.1.1.37 | - | -
S-Adenosyl-L-methionine:uroporphyrin-III C-methyltransferase | 2 S-Adenosyl-L-methionine + UroporphyrinogenIII => 2 S-Adenosyl-homocysteine + H+ + Precorrin 2 | cytosol | 2.1.1.107 | - | -
S-Adenosyl-L-methionine:uroporphyrin-III C-methyltransferase | NAD + Precorrin 2 => NADH + 2 H+ + Sirohydrochlorin | cytosol | 1.3.1.76 | - | -
S-Adenosyl-L-methionine:uroporphyrin-III C-methyltransferase | Sirohydrochlorin + Fe2+ => 2 H+ + Siroheme | cytosol | 4.99.1.4 | - | -
Fe(II):oxygen oxidoreductase | 2 H2O + 4 fe3 => O2 + 4 H+ + 4 Fe2+ | cytosol | 1.16.3.1 | - | -

Subsystem: Porphyrin and chlorophyll metabolism